PlantCoreMetabolism v2.0.0 (cropsinsilico/tissue-specific-FBA-models), a genome-scale metabolic model of an organism or community that the file does not name: subsystems with one or two reactions (part 1 of 2)

1. RXN-5642:NIL, EC 2.1.1.103
   S-ADENOSYLMETHIONINE + 0.88 CPD-406 + 0.12 CPD-406 -> ADENOSYL-HOMO-CYS + 0.88 CPD-5441 + 0.12 CPD-5441  (cytoplasm)
Subsystem: cholinebiosynthesisI, phosphatidylcholinebiosynthesisII, phosphatidylcholinebiosynthesisIV

1. RXN-5642:NIL, EC 2.1.1.103
   S-ADENOSYLMETHIONINE + 0.88 CPD-406 + 0.12 CPD-406 -> ADENOSYL-HOMO-CYS + 0.88 CPD-5441 + 0.12 CPD-5441  (cytoplasm)
Subsystem: phosphatidylcholinebiosynthesisIV

1. NADH-DEHYDROG-A-RXN:NADH dehydrogenase (ubiquinone), EC 1.6.5.3
   5 H+ [mitochondrion] + UBIQUINONE [mitochondrion innermembrane interacting with cristal space] + NADH [mitochondrion] -> NAD [mitochondrion] + 4 H+ [mitochondrial intermembrane space] + UBIQUINOL [mitochondrion innermembrane interacting with cristal space]
2. NADH-DEHYDROG-A-RXN:NADH dehydrogenase (ubiquinone), EC 1.6.5.3
   UBIQUINONE [mitochondrion innermembrane interacting with inter membrane space] + NADH [mitochondrion] + 5 H+ [mitochondrion] -> 4 H+ [cytoplasm] + NAD [mitochondrion] + UBIQUINOL [mitochondrion innermembrane interacting with inter membrane space]
Subsystem: aerobicrespiration--electrondonorIII, aerobicrespiration--electrondonorII, NADHtocytochromeless_thanigreater_thanboless_than/igreater_thanoxidaseelectrontransfer, NADHtocytochromeless_thanigreater_thanbdless_than/igreater_thanoxidaseelectrontransfer, NAD/NADHphosphorylationanddephosphorylation

1. NADH-DEHYDROG-A-RXN:NADH dehydrogenase (ubiquinone), EC 1.6.5.3
   5 H+ [mitochondrion] + UBIQUINONE [mitochondrion innermembrane interacting with cristal space] + NADH [mitochondrion] -> NAD [mitochondrion] + 4 H+ [mitochondrial intermembrane space] + UBIQUINOL [mitochondrion innermembrane interacting with cristal space]
2. NADH-DEHYDROG-A-RXN:NADH dehydrogenase (ubiquinone), EC 1.6.5.3
   UBIQUINONE [mitochondrion innermembrane interacting with inter membrane space] + NADH [mitochondrion] + 5 H+ [mitochondrion] -> 4 H+ [cytoplasm] + NAD [mitochondrion] + UBIQUINOL [mitochondrion innermembrane interacting with inter membrane space]
Subsystem: NADHtocytochromeless thanigreater thanbdless than/igreater thanoxidaseelectrontransfer

1. NADH-DEHYDROG-A-RXN:NADH dehydrogenase (ubiquinone), EC 1.6.5.3
   5 H+ [mitochondrion] + UBIQUINONE [mitochondrion innermembrane interacting with cristal space] + NADH [mitochondrion] -> NAD [mitochondrion] + 4 H+ [mitochondrial intermembrane space] + UBIQUINOL [mitochondrion innermembrane interacting with cristal space]
2. NADH-DEHYDROG-A-RXN:NADH dehydrogenase (ubiquinone), EC 1.6.5.3
   UBIQUINONE [mitochondrion innermembrane interacting with inter membrane space] + NADH [mitochondrion] + 5 H+ [mitochondrion] -> 4 H+ [cytoplasm] + NAD [mitochondrion] + UBIQUINOL [mitochondrion innermembrane interacting with inter membrane space]
Subsystem: NADHtocytochromeless thanigreater thanboless than/igreater thanoxidaseelectrontransfer

1. ACETYL-COA-ACETYLTRANSFER-RXN:Acetyl-CoA C-acetyltransferase, EC 2.3.1.9
   ACETOACETYL-COA + CO-A -> 2 ACETYL-COA  (peroxisome)
Subsystem: polyhydroxybutyratebiosynthesis, mevalonatepathway

1. ACETYL-COA-ACETYLTRANSFER-RXN:Acetyl-CoA C-acetyltransferase, EC 2.3.1.9
   ACETOACETYL-COA + CO-A -> 2 ACETYL-COA  (peroxisome)
Subsystem: mevalonatepathway

1. ACETYL-COA-ACETYLTRANSFER-RXN:Acetyl-CoA C-acetyltransferase, EC 2.3.1.9
   ACETOACETYL-COA + CO-A -> 2 ACETYL-COA  (peroxisome)
Subsystem: polyhydroxybutyratebiosynthesis

1. ALANINE--GLYOXYLATE-AMINOTRANSFERASE-RXN:Alanine--glyoxylate aminotransferase, EC 2.6.1.44
   L-ALPHA-ALANINE + Glyoxalate -> Pyruvate + Glycine  (peroxisome)
Subsystem: glycinebiosynthesisIII

1. PHOSPHORIBULOKINASE-RXN:Phosphoribulokinase, EC 2.7.1.19
   RIBULOSE-5P + 0.1 aATP + 0.9 ATP -> 0.9 H+ + D-RIBULOSE-15-P2 + 0.8 ADP + 0.2 aADP  (plastid)
2. RIBULOSE-BISPHOSPHATE-CARBOXYLASE-RXN:Ribulose-bisphosphate carboxylase, EC 4.1.1.39
   H2O + CARBON-DIOXIDE + D-RIBULOSE-15-P2 -> 2 3-Phosphoglycerate + 2 H+  (plastid)
Subsystem: Rubiscoshunt, Calvin-Benson-Basshamcycle

1. FUMHYDR-RXN:Fumarate hydratase, EC 4.2.1.2
   H2O + Fumarate <-> L-Malate  (mitochondrion)
2. FUMHYDR-RXN:Fumarate hydratase, EC 4.2.1.2
   H2O + Fumarate <-> L-Malate  (cytoplasm)
Subsystem: superpathwayofglyoxylatecycle, TCAcyclevariationIII(eukaryotic), TCAcyclevariationIV

1. RXN0-884:NIL, EC 1.17.1.2
   0.21 HYDROXY-METHYL-BUTENYL-DIP + 2 Reduced_ferredoxins + 2 H+ + 0.79 HYDROXY-METHYL-BUTENYL-DIP -> 0.21 CPD-4211 + H2O + 2 Oxidized_ferredoxins + 0.79 CPD-4211  (plastid)
2. ISPH2-RXN:NIL, EC 1.17.1.2
   2 H+ + 0.21 HYDROXY-METHYL-BUTENYL-DIP + 2 Reduced_ferredoxins + 0.79 HYDROXY-METHYL-BUTENYL-DIP -> 2 Oxidized_ferredoxins + H2O + 0.21 DELTA3-ISOPENTENYL-PP + 0.79 DELTA3-ISOPENTENYL-PP  (plastid)
Subsystem: methylerythritolphosphatepathway

1. GLUC1PADENYLTRANS-RXN:Glucose-1-phosphate adenylyltransferase, EC 2.7.7.27
   0.45 H+ + 0.1 aATP + GLC-1-P + 0.9 ATP -> ADP-D-GLUCOSE + 0.45 bPPI + 0.55 PPi  (plastid)
2. GLYCOGENSYN-RXN:Starch (bacterial glycogen) synthase, EC 2.4.1.21
   ADP-D-GLUCOSE -> 0.8 H+ + 0.2 aADP + STARCH + 0.8 ADP  (plastid)
Subsystem: starchbiosynthesis, glycogenbiosynthesisI(fromADP-D-Glucose)

1. GLUC1PADENYLTRANS-RXN:Glucose-1-phosphate adenylyltransferase, EC 2.7.7.27
   0.45 H+ + 0.1 aATP + GLC-1-P + 0.9 ATP -> ADP-D-GLUCOSE + 0.45 bPPI + 0.55 PPi  (plastid)
2. GLYCOGENSYN-RXN:Starch (bacterial glycogen) synthase, EC 2.4.1.21
   ADP-D-GLUCOSE -> 0.8 H+ + 0.2 aADP + STARCH + 0.8 ADP  (plastid)
Subsystem: glycogenbiosynthesisI(fromADP-D-Glucose)

1. RXN-1841:NIL, EC 3.2.1.80
   H2O + FRUCTAN -> FRU  (vacuole)
Subsystem: fructandegradation

1. MALSYN-RXN:NIL, EC 2.3.3.9
   H2O + Glyoxalate + ACETYL-COA -> L-Malate + CO-A + H+  (peroxisome)
Subsystem: glycolateandglyoxylatedegradationII, glyoxylatecycle

1. MALSYN-RXN:NIL, EC 2.3.3.9
   H2O + Glyoxalate + ACETYL-COA -> L-Malate + CO-A + H+  (peroxisome)
Subsystem: glycolateandglyoxylatedegradationII

1. MYO-INOSITOL-1-PHOSPHATE-SYNTHASE-RXN:myo-inositol-1-phosphate synthase, EC 5.5.1.4
   GLC-6-P -> 1-L-MYO-INOSITOL-1-P  (cytoplasm)
2. MYO-INOSITOL-1OR-4-MONOPHOSPHATASE-RXN:Myo-inositol-1(or 4)-monophosphatase, EC 3.1.3.25
   1-L-MYO-INOSITOL-1-P + 0.3 H+ + H2O -> 0.3 aPi + 0.7 Pi + MYO-INOSITOL  (cytoplasm)
Subsystem: less thanigreater thanmyoless than/igreater than-inositolbiosynthesis

1. UREASE-RXN:Urease, EC 3.5.1.5
   2 H+ + Urea + H2O -> CARBON-DIOXIDE + 2 NH3  (cytoplasm)
Subsystem: ureadegradationII

1. GLURS-RXN:Glutamate--tRNA ligase, EC 6.1.1.17
   0.35 aATP + GLT_tRNAs + H+ + 0.65 ATP + L-Glutamate -> 0.35 aPPI + Charged GLT tRNAs + AMP + 0.65 PPi  (cytoplasm)
Subsystem: tetrapyrrolebiosynthesisI, tRNAchargingpathway

1. GLURS-RXN:Glutamate--tRNA ligase, EC 6.1.1.17
   0.35 aATP + GLT_tRNAs + H+ + 0.65 ATP + L-Glutamate -> 0.35 aPPI + Charged GLT tRNAs + AMP + 0.65 PPi  (cytoplasm)
Subsystem: tetrapyrrolebiosynthesisI

1. GABATRANSAM-RXN:4-aminobutyrate aminotransferase, EC 2.6.1.19
   2-KETOGLUTARATE + 4-AMINO-BUTYRATE -> L-Glutamate + SUCC-S-ALD  (mitochondrion)
2. SUCCINATE-SEMIALDEHYDE-DEHYDROGENASE-RXN:Succinate-semialdehyde dehydrogenase, EC 1.2.1.24
   NAD + H2O + SUCC-S-ALD -> 2 H+ + Succinate + NADH  (mitochondrion)
Subsystem: glutamatedegradationIV, 4-aminobutyratedegradationI

1. GABATRANSAM-RXN:4-aminobutyrate aminotransferase, EC 2.6.1.19
   2-KETOGLUTARATE + 4-AMINO-BUTYRATE -> L-Glutamate + SUCC-S-ALD  (mitochondrion)
2. SUCCINATE-SEMIALDEHYDE-DEHYDROGENASE-RXN:Succinate-semialdehyde dehydrogenase, EC 1.2.1.24
   NAD + H2O + SUCC-S-ALD -> 2 H+ + Succinate + NADH  (mitochondrion)
Subsystem: 4-aminobutyratedegradationI

1. 1-ACYLGLYCEROL-3-P-ACYLTRANSFER-RXN:1-acylglycerol-3-phosphate O-acyltransferase, EC 2.3.1.51
   ACYL-SN-GLYCEROL-3P + Fatty-acid-ACP -> ACP + L-PHOSPHATIDATE  (plastid)
2. GLYC3PDEHYDROGBIOSYN-RXN:Glycerol-3-phosphate dehydrogenase (NAD(P)+), EC 1.1.1.94
   H+ + DIHYDROXY-ACETONE-PHOSPHATE + NADH -> GLYCEROL-3P + NAD  (cytoplasm)
Subsystem: CDP-diacylglycerolbiosynthesisII

1. THREDEHYD-RXN:Threonine dehydratase, EC 4.3.1.19
   L-Threonine -> NH3 + 2-OXOBUTANOATE  (plastid)
Subsystem: isoleucinebiosynthesisI(fromthreonine), hypoglycinbiosynthesis

1. THREDEHYD-RXN:Threonine dehydratase, EC 4.3.1.19
   L-Threonine -> NH3 + 2-OXOBUTANOATE  (plastid)
Subsystem: hypoglycinbiosynthesis

1. MANNPISOM-RXN:Mannose-6-phosphate isomerase, EC 5.3.1.8
   FRUCTOSE-6P <-> MANNOSE-6P  (cytoplasm)
Subsystem: GDP-mannosebiosynthesisI, colanicacidbuildingblocksbiosynthesis, D-mannosedegradation, ascorbatebiosynthesisI(L-galactosepathway), mannitoldegradationII, GDP-mannosemetabolism, GDP-mannosebiosynthesisII

1. MANNPISOM-RXN:Mannose-6-phosphate isomerase, EC 5.3.1.8
   FRUCTOSE-6P <-> MANNOSE-6P  (cytoplasm)
2. 2.7.7.13-RXN:Mannose-1-phosphate guanylyltransferase
   MANNOSE-1P + 0.35 aGTP + 0.65 GTP + H+ -> GDP-MANNOSE + 0.35 aPPI + 0.65 PPi  (cytoplasm)
Subsystem: GDP-mannosemetabolism

1. MANNPISOM-RXN:Mannose-6-phosphate isomerase, EC 5.3.1.8
   FRUCTOSE-6P <-> MANNOSE-6P  (cytoplasm)
Subsystem: mannitoldegradationII

1. MANNPISOM-RXN:Mannose-6-phosphate isomerase, EC 5.3.1.8
   FRUCTOSE-6P <-> MANNOSE-6P  (cytoplasm)
Subsystem: D-mannosedegradation

1. MANNPISOM-RXN:Mannose-6-phosphate isomerase, EC 5.3.1.8
   FRUCTOSE-6P <-> MANNOSE-6P  (cytoplasm)
2. 2.7.7.13-RXN:Mannose-1-phosphate guanylyltransferase
   MANNOSE-1P + 0.35 aGTP + 0.65 GTP + H+ -> GDP-MANNOSE + 0.35 aPPI + 0.65 PPi  (cytoplasm)
Subsystem: ascorbatebiosynthesisI(L-galactosepathway)

1. CDPKIN-RXN:NIL, EC 2.7.4.6
   0.21 CTP + 0.8 ADP + 0.79 CTP + 0.2 aADP <-> 0.1 aATP + 0.9 ATP + 0.1 H+ + 0.21 CDP + 0.79 CDP  (plastid)
2. CDPKIN-RXN:NIL, EC 2.7.4.6
   0.1 aATP + 0.21 CDP + 0.1 H+ + 0.79 CDP + 0.9 ATP -> 0.79 CTP + 0.2 aADP + 0.8 ADP + 0.21 CTP  (mitochondrion)
Subsystem: pyrimidineribonucleotidesinterconversion, salvagepathwaysofpyrimidineribonucleotides

1. CDPKIN-RXN:NIL, EC 2.7.4.6
   0.21 CTP + 0.8 ADP + 0.79 CTP + 0.2 aADP <-> 0.1 aATP + 0.9 ATP + 0.1 H+ + 0.21 CDP + 0.79 CDP  (plastid)
2. CDPKIN-RXN:NIL, EC 2.7.4.6
   0.1 aATP + 0.21 CDP + 0.1 H+ + 0.79 CDP + 0.9 ATP -> 0.79 CTP + 0.2 aADP + 0.8 ADP + 0.21 CTP  (mitochondrion)
Subsystem: salvagepathwaysofpyrimidineribonucleotides

1. 4-HYDROXYPHENYLPYRUVATE-DIOXYGENASE-RXN:NIL, EC 1.13.11.27
   0.47 P-HYDROXY-PHENYLPYRUVATE + OXYGEN-MOLECULE + 0.53 P-HYDROXY-PHENYLPYRUVATE -> 0.08 HOMOGENTISATE + 0.39 H+ + 0.92 Homogentisate + CARBON-DIOXIDE  (cytoplasm)
Subsystem: vitaminEbiosynthesis, tyrosinedegradationI

1. 4-HYDROXYPHENYLPYRUVATE-DIOXYGENASE-RXN:NIL, EC 1.13.11.27
   0.47 P-HYDROXY-PHENYLPYRUVATE + OXYGEN-MOLECULE + 0.53 P-HYDROXY-PHENYLPYRUVATE -> 0.08 HOMOGENTISATE + 0.39 H+ + 0.92 Homogentisate + CARBON-DIOXIDE  (cytoplasm)
Subsystem: vitaminEbiosynthesis

1. FERREDOXIN--NITRITE-REDUCTASE-RXN:Ferredoxin--nitrite reductase, EC 1.7.7.1
   6 Reduced_ferredoxins + Nitrite + 8 H+ -> NH3 + 6 Oxidized_ferredoxins + 2 H2O  (plastid)
Subsystem: nitratereductionII(assimilatory), nitratereductionVI(assimilatory)

1. ASPARTATEKIN-RXN:Aspartate kinase, EC 2.7.2.4
   0.1 H+ + 0.1 aATP + L-ASPARTATE + 0.9 ATP -> 0.2 aADP + 0.8 ADP + L-BETA-ASPARTYL-P  (plastid)
2. ASPARTATE-SEMIALDEHYDE-DEHYDROGENASE-RXN:Aspartate-semialdehyde dehydrogenase, EC 1.2.1.11
   L-BETA-ASPARTYL-P + H+ + NADPH -> NADP + L-ASPARTATE-SEMIALDEHYDE + Pi  (plastid)
Subsystem: lysinebiosynthesisVI, homoserinebiosynthesis

1. ARGINASE-RXN:Arginase, EC 3.5.3.1
   L-Arginine + H2O -> L-ORNITHINE + Urea  (mitochondrion)
Subsystem: ureacycle, citrullinebiosynthesis, argininedegradationI(arginasepathway), argininedegradationVII(arginase3pathway), argininedegradationVI(arginase2pathway)

1. ARGINASE-RXN:Arginase, EC 3.5.3.1
   L-Arginine + H2O -> L-ORNITHINE + Urea  (mitochondrion)
Subsystem: argininedegradationVII(arginase3pathway)

1. PYRROLINECARBDEHYDROG-RXN:NIL, EC 1.2.1.88
   NADP + 2 H2O + L-DELTA-PYRROLINE_5-CARBOXYLATE -> L-Glutamate + H+ + NADPH  (mitochondrion)
Subsystem: prolinedegradationII

1. IMP-DEHYDROG-RXN:NIL, EC 1.1.1.205
   H2O + 0.7 aIMP + 0.3 IMP + NAD -> 0.07 aXANTHOSINE-5-PHOSPHATE + 1.63 H+ + NADH + 0.93 XANTHOSINE-5-PHOSPHATE  (cytoplasm)
Subsystem: uratebiosynthesis, guanosinenucleotidesless_thanigreater_thandenovoless_than/igreater_thanbiosynthesis, purinedegradationI(aerobic), salvagepathwaysofpurinenucleosidesII(plant)

1. AMP-DEAMINASE-RXN:NIL, EC 3.5.4.6
   H2O + 0.7 H+ + AMP -> 0.3 IMP + NH3 + 0.7 aIMP  (cytoplasm)
2. IMP-DEHYDROG-RXN:NIL, EC 1.1.1.205
   H2O + 0.7 aIMP + 0.3 IMP + NAD -> 0.07 aXANTHOSINE-5-PHOSPHATE + 1.63 H+ + NADH + 0.93 XANTHOSINE-5-PHOSPHATE  (cytoplasm)
Subsystem: purinedegradationI(aerobic)

1. IMP-DEHYDROG-RXN:NIL, EC 1.1.1.205
   H2O + 0.7 aIMP + 0.3 IMP + NAD -> 0.07 aXANTHOSINE-5-PHOSPHATE + 1.63 H+ + NADH + 0.93 XANTHOSINE-5-PHOSPHATE  (cytoplasm)
Subsystem: uratebiosynthesis

1. 2.7.7.13-RXN:Mannose-1-phosphate guanylyltransferase
   MANNOSE-1P + 0.35 aGTP + 0.65 GTP + H+ -> GDP-MANNOSE + 0.35 aPPI + 0.65 PPi  (cytoplasm)
Subsystem: GDP-mannosebiosynthesisI, colanicacidbuildingblocksbiosynthesis, ascorbatebiosynthesisI(L-galactosepathway), GDP-mannosemetabolism, GDP-mannosebiosynthesisII

1. HOMOCYSMETB12-RXN:5-methyltetrahydrofolate--homocysteine S-methyltransferase, EC 2.1.1.13
   5-METHYL-THF + HOMO-CYS -> L-Methionine + Tetrahydrofolate  (plastid)
2. HOMOCYSMETB12-RXN:5-methyltetrahydrofolate--homocysteine S-methyltransferase, EC 2.1.1.13
   5-METHYL-THF + HOMO-CYS -> Tetrahydrofolate + L-Methionine  (cytoplasm)
Subsystem: formylTHFbiosynthesisI, formylTHFbiosynthesisII, folatetransformations, methioninebiosynthesisI

1. TRIOSEPISOMERIZATION-RXN:Triosephosphate isomerase, EC 5.3.1.1
   Glyceraldehyde3-phosphate <-> DIHYDROXY-ACETONE-PHOSPHATE  (cytoplasm)
2. TRIOSEPISOMERIZATION-RXN:Triosephosphate isomerase, EC 5.3.1.1
   Glyceraldehyde3-phosphate <-> DIHYDROXY-ACETONE-PHOSPHATE  (plastid)
Subsystem: glycolysisI, glycolysisIV(plantcytosol), formaldehydeassimilationIII(dihydroxyacetonecycle), Calvin-Benson-Basshamcycle

1. ADENOSYLHOMOCYSTEINASE-RXN:Adenosylhomocysteinase, EC 3.3.1.1
   ADENOSYL-HOMO-CYS + H2O -> HOMO-CYS + Adenosine  (cytoplasm)
Subsystem: methioninedegradationI(tohomocysteine), less_thanigreater_thanSless_than/igreater_than-adenosyl-L-methioninecycle

1. ADENOSYLHOMOCYSTEINASE-RXN:Adenosylhomocysteinase, EC 3.3.1.1
   ADENOSYL-HOMO-CYS + H2O -> HOMO-CYS + Adenosine  (cytoplasm)
2. S-ADENMETSYN-RXN:Methionine adenosyltransferase, EC 2.5.1.6
   0.65 ATP + L-Methionine + H2O + 0.35 aATP -> 0.3 aPi + 0.7 H+ + S-ADENOSYLMETHIONINE + 0.7 Pi + 0.65 PPi + 0.35 aPPI  (cytoplasm)
Subsystem: methioninedegradationI(tohomocysteine)

1. ADENOSYLHOMOCYSTEINASE-RXN:Adenosylhomocysteinase, EC 3.3.1.1
   ADENOSYL-HOMO-CYS + H2O -> HOMO-CYS + Adenosine  (cytoplasm)
2. S-ADENMETSYN-RXN:Methionine adenosyltransferase, EC 2.5.1.6
   0.65 ATP + L-Methionine + H2O + 0.35 aATP -> 0.3 aPi + 0.7 H+ + S-ADENOSYLMETHIONINE + 0.7 Pi + 0.65 PPi + 0.35 aPPI  (cytoplasm)
Subsystem: less thanigreater thanSless than/igreater than-adenosyl-L-methioninecycle

1. 2.4.1.111-RXN:Coniferyl-alcohol glucosyltransferase
   UDP_GLUCOSE + CONIFERYL-ALCOHOL + 0.5 H+ -> 0.5 aUDP + CPD-1777 + 0.5 UDP  (cytoplasm)
2. CONIFERIN-BETA-GLUCOSIDASE-RXN:Coniferin β-glucosidase, EC 3.2.1.126
   H2O + CPD-1777 -> CONIFERYL-ALCOHOL + beta-D-Glucose  (cytoplasm)
Subsystem: coniferinmetabolism

1. ALCOHOL-DEHYDROG-RXN:NIL, EC 1.1.1.1
   Ethanol + NAD <-> Acetaldehyde + H+ + NADH  (cytoplasm)
Subsystem: pyruvatefermentationtoethanolII, oxidativeethanoldegradationI

1. ALCOHOL-DEHYDROG-RXN:NIL, EC 1.1.1.1
   Ethanol + NAD <-> Acetaldehyde + H+ + NADH  (cytoplasm)
Subsystem: pyruvatefermentationtoethanolII

1. S-ADENMETSYN-RXN:Methionine adenosyltransferase, EC 2.5.1.6
   0.65 ATP + L-Methionine + H2O + 0.35 aATP -> 0.3 aPi + 0.7 H+ + S-ADENOSYLMETHIONINE + 0.7 Pi + 0.65 PPi + 0.35 aPPI  (cytoplasm)
Subsystem: methioninedegradationI(tohomocysteine), S-adenosylmethioninebiosynthesis, ethylenebiosynthesisfrommethionine, less_thanigreater_thanSless_than/igreater_than-adenosyl-L-methioninecycle, 2'-deoxymugineicacidphytosiderophorebiosynthesis

1. S-ADENMETSYN-RXN:Methionine adenosyltransferase, EC 2.5.1.6
   0.65 ATP + L-Methionine + H2O + 0.35 aATP -> 0.3 aPi + 0.7 H+ + S-ADENOSYLMETHIONINE + 0.7 Pi + 0.65 PPi + 0.35 aPPI  (cytoplasm)
Subsystem: 2'-deoxymugineicacidphytosiderophorebiosynthesis

1. S-ADENMETSYN-RXN:Methionine adenosyltransferase, EC 2.5.1.6
   0.65 ATP + L-Methionine + H2O + 0.35 aATP -> 0.3 aPi + 0.7 H+ + S-ADENOSYLMETHIONINE + 0.7 Pi + 0.65 PPi + 0.35 aPPI  (cytoplasm)
Subsystem: S-adenosylmethioninebiosynthesis

1. S-ADENMETSYN-RXN:Methionine adenosyltransferase, EC 2.5.1.6
   0.65 ATP + L-Methionine + H2O + 0.35 aATP -> 0.3 aPi + 0.7 H+ + S-ADENOSYLMETHIONINE + 0.7 Pi + 0.65 PPi + 0.35 aPPI  (cytoplasm)
Subsystem: ethylenebiosynthesisfrommethionine

1. SUCCCOASYN-RXN:Succinate--CoA ligase (ADP-forming), EC 6.2.1.5
   0.2 aADP + 0.8 ADP + Pi + SUC-COA -> Succinate + CO-A + 0.1 aATP + 0.9 ATP + 0.1 H+  (mitochondrion)
Subsystem: TCAcyclevariationIII(eukaryotic), TCAcyclevariationIV

1. F16BDEPHOS-RXN:Fructose-bisphosphatase, EC 3.1.3.11
   H2O + 0.3 H+ + FRUCTOSE-16-DIPHOSPHATE -> FRUCTOSE-6P + 0.7 Pi + 0.3 aPi  (cytoplasm)
2. F16BDEPHOS-RXN:Fructose-bisphosphatase, EC 3.1.3.11
   H2O + FRUCTOSE-16-DIPHOSPHATE -> Pi + FRUCTOSE-6P  (plastid)
Subsystem: glycolysisI, gluconeogenesis, formaldehydeassimilationIII(dihydroxyacetonecycle), Calvin-Benson-Basshamcycle

1. 1.2.1.2-RXN:NIL
   NAD + Formate -> CARBON-DIOXIDE + NADH  (plastid)
2. 1.2.1.2-RXN:NIL
   Formate + NAD -> NADH + CARBON-DIOXIDE  (mitochondrion)
Subsystem: purinedegradationIII(anaerobic), purinedegradationII(anaerobic), formateoxidationtoCOless_thansubgreater_than2less_than/subgreater_than

1. 1.2.1.2-RXN:NIL
   NAD + Formate -> CARBON-DIOXIDE + NADH  (plastid)
2. 1.2.1.2-RXN:NIL
   Formate + NAD -> NADH + CARBON-DIOXIDE  (mitochondrion)
Subsystem: formateoxidationtoCOless thansubgreater than2less than/subgreater than

1. PHOSPHOGLUCMUT-RXN:|Phosphoglucomutase|, EC 5.4.2.2
   GLC-1-P <-> GLC-6-P  (plastid)
2. PHOSPHOGLUCMUT-RXN:|Phosphoglucomutase|, EC 5.4.2.2
   GLC-1-P <-> GLC-6-P  (cytoplasm)
Subsystem: sucrosebiosynthesis, glycogendegradationI, glycogendegradationII, starchbiosynthesis, starchdegradation, GDP-glucosebiosynthesis, sucrosedegradationIII, glucoseandglucose-1-phosphatedegradation

1. PHOSPHOGLUCMUT-RXN:|Phosphoglucomutase|, EC 5.4.2.2
   GLC-1-P <-> GLC-6-P  (plastid)
2. PHOSPHOGLUCMUT-RXN:|Phosphoglucomutase|, EC 5.4.2.2
   GLC-1-P <-> GLC-6-P  (cytoplasm)
Subsystem: glycogendegradationII

1. PEPDEPHOS-RXN:Pyruvate kinase, EC 2.7.1.40
   0.85 H+ + 0.5 ADP + 0.5 aADP + PHOSPHO-ENOL-PYRUVATE -> 0.35 aATP + Pyruvate + 0.65 ATP  (cytoplasm)
2. PEPDEPHOS-RXN:Pyruvate kinase, EC 2.7.1.40
   0.9 H+ + PHOSPHO-ENOL-PYRUVATE + 0.2 aADP + 0.8 ADP -> 0.1 aATP + Pyruvate + 0.9 ATP  (plastid)
Subsystem: Rubiscoshunt, glycolysisI, glycolysisIV(plantcytosol)

1. BRANCHED-CHAINAMINOTRANSFERILEU-RXN:Branched-chain amino acid aminotransferase, EC 2.6.1.42
   2-KETOGLUTARATE + L-Isoleucine <-> L-Glutamate + 2-KETO-3-METHYL-VALERATE  (plastid)
2. BRANCHED-CHAINAMINOTRANSFERILEU-RXN:Branched-chain amino acid aminotransferase, EC 2.6.1.42
   L-Isoleucine + 2-KETOGLUTARATE <-> L-Glutamate + 2-KETO-3-METHYL-VALERATE  (mitochondrion)
Subsystem: isoleucinebiosynthesisI(fromthreonine), isoleucinebiosynthesisIV, isoleucinedegradationI, isoleucinedegradationII

1. BRANCHED-CHAINAMINOTRANSFERILEU-RXN:Branched-chain amino acid aminotransferase, EC 2.6.1.42
   2-KETOGLUTARATE + L-Isoleucine <-> L-Glutamate + 2-KETO-3-METHYL-VALERATE  (plastid)
2. BRANCHED-CHAINAMINOTRANSFERILEU-RXN:Branched-chain amino acid aminotransferase, EC 2.6.1.42
   L-Isoleucine + 2-KETOGLUTARATE <-> L-Glutamate + 2-KETO-3-METHYL-VALERATE  (mitochondrion)
Subsystem: isoleucinedegradationII

1. LCYSDESULF-RXN:NIL, EC 4.4.1.1
   H2O + L-Cysteine -> H+ + Pyruvate + H2S + NH3  (cytoplasm)
Subsystem: L-cysteinedegradationII

1. PEPCARBOXYKIN-RXN:Phosphoenolpyruvate carboxykinase (ATP), EC 4.1.1.49
   0.35 aATP + 0.15 H+ + OXALACETIC_ACID + 0.65 ATP -> 0.5 ADP + 0.5 aADP + PHOSPHO-ENOL-PYRUVATE + CARBON-DIOXIDE  (cytoplasm)
Subsystem: gluconeogenesis, superpathwayofglyoxylatecycle

1. ARGSUCCINSYN-RXN:argininosuccinate synthetase, EC 6.3.4.5
   0.9 ATP + 0.1 aATP + L-ASPARTATE + L-CITRULLINE -> 1.55 H+ + AMP + 0.45 bPPI + L-ARGININO-SUCCINATE + 0.55 PPi  (plastid)
2. ARGSUCCINLYA-RXN:Argininosuccinate lyase, EC 4.3.2.1
   L-ARGININO-SUCCINATE -> 0.07 ARG + 0.93 L-Arginine + Fumarate + 0.07 H+  (plastid)
Subsystem: ureacycle, citrulline-nitricoxidecycle, argininebiosynthesisIII, argininebiosynthesisIV, argininebiosynthesisI, argininebiosynthesisII(acetylcycle)

1. ARGSUCCINSYN-RXN:argininosuccinate synthetase, EC 6.3.4.5
   0.9 ATP + 0.1 aATP + L-ASPARTATE + L-CITRULLINE -> 1.55 H+ + AMP + 0.45 bPPI + L-ARGININO-SUCCINATE + 0.55 PPi  (plastid)
2. ARGSUCCINLYA-RXN:Argininosuccinate lyase, EC 4.3.2.1
   L-ARGININO-SUCCINATE -> 0.07 ARG + 0.93 L-Arginine + Fumarate + 0.07 H+  (plastid)
Subsystem: citrulline-nitricoxidecycle

1. PREPHENATE-TRANSAMINE-RXN:glutamate-prephenate aminotransferase, EC 2.6.1.79
   L-Glutamate + Prephenate -> 2-KETOGLUTARATE + CPD-659  (plastid)
Subsystem: phenylalaninebiosynthesisII, tyrosinebiosynthesisII, tyrosinebiosynthesisIII

1. CHORISMATEMUT-RXN:Chorismate mutase, EC 5.4.99.5
   Chorismate -> Prephenate  (plastid)
2. PREPHENATE-TRANSAMINE-RXN:glutamate-prephenate aminotransferase, EC 2.6.1.79
   L-Glutamate + Prephenate -> 2-KETOGLUTARATE + CPD-659  (plastid)
Subsystem: tyrosinebiosynthesisIII

1. CELLULOSE-SYNTHASE-UDP-FORMING-RXN:Cellulose synthase (UDP-forming), EC 2.4.1.12
   UDP_GLUCOSE + 0.5 H+ -> CELLULOSE + 0.5 aUDP + 0.5 UDP  (cytoplasm)
Subsystem: cellulosebiosynthesis

1. SULFATE-ADENYLYLTRANS-RXN:Sulfate adenylyltransferase, EC 2.7.7.4
   0.1 aATP + Sulfate + 0.9 ATP + 0.45 H+ -> 0.45 bPPI + 0.55 PPi + APS  (plastid)
Subsystem: sulfatereductionI(assimilatory), sulfatereductionIII(dissimilatory), sulfiteoxidationIII, sulfatereductionII(assimilatory), sulfateactivationforsulfonation

1. SULFATE-ADENYLYLTRANS-RXN:Sulfate adenylyltransferase, EC 2.7.7.4
   0.1 aATP + Sulfate + 0.9 ATP + 0.45 H+ -> 0.45 bPPI + 0.55 PPi + APS  (plastid)
Subsystem: sulfatereductionI(assimilatory)

1. SULFATE-ADENYLYLTRANS-RXN:Sulfate adenylyltransferase, EC 2.7.7.4
   0.1 aATP + Sulfate + 0.9 ATP + 0.45 H+ -> 0.45 bPPI + 0.55 PPi + APS  (plastid)
Subsystem: sulfatereductionIII(dissimilatory)

1. SULFATE-ADENYLYLTRANS-RXN:Sulfate adenylyltransferase, EC 2.7.7.4
   0.1 aATP + Sulfate + 0.9 ATP + 0.45 H+ -> 0.45 bPPI + 0.55 PPi + APS  (plastid)
Subsystem: sulfateactivationforsulfonation

1. SULFATE-ADENYLYLTRANS-RXN:Sulfate adenylyltransferase, EC 2.7.7.4
   0.1 aATP + Sulfate + 0.9 ATP + 0.45 H+ -> 0.45 bPPI + 0.55 PPi + APS  (plastid)
Subsystem: sulfiteoxidationIII

1. MALIC-NADP-RXN:Malate dehydrogenase (oxaloacetate decarboxylating) (NADP+), EC 1.1.1.40
   L-Malate + NADP -> Pyruvate + CARBON-DIOXIDE + NADPH  (plastid)
2. MALIC-NADP-RXN:Malate dehydrogenase (oxaloacetate decarboxylating) (NADP+), EC 1.1.1.40
   L-Malate + NADP -> CARBON-DIOXIDE + NADPH + Pyruvate  (cytoplasm)
Subsystem: gluconeogenesis, C4photosyntheticcarbonassimilationcycle

1. ASPARAGHYD-RXN:Asparaginase, EC 3.5.1.1
   H2O + L-Asparagine -> L-ASPARTATE + NH3  (cytoplasm)
Subsystem: asparaginedegradationI

1. 2.1.1.103-RXN
   0.87 PHOSPHORYL-ETHANOLAMINE + S-ADENOSYLMETHIONINE + 0.13 PHOSPHORYL-ETHANOLAMINE -> ADENOSYL-HOMO-CYS + 0.01 H+ + 0.88 CPD-406 + 0.12 CPD-406  (cytoplasm)
Subsystem: Cholinebiosynthesis

1. GLY3KIN-RXN:Glycerate kinase, EC 2.7.1.31
   0.1 aATP + Glycerate + 0.9 ATP -> 0.9 H+ + 3-Phosphoglycerate + 0.8 ADP + 0.2 aADP  (plastid)
Subsystem: glycolateandglyoxylatedegradationI, photorespiration

1. GLY3KIN-RXN:Glycerate kinase, EC 2.7.1.31
   0.1 aATP + Glycerate + 0.9 ATP -> 0.9 H+ + 3-Phosphoglycerate + 0.8 ADP + 0.2 aADP  (plastid)
Subsystem: glycolateandglyoxylatedegradationI

1. FORMYLTHFDEFORMYL-RXN:Formyltetrahydrofolate deformylase, EC 3.5.1.10
   H2O + 10-FORMYL-THF -> Tetrahydrofolate + H+ + Formate  (plastid)
Subsystem: formylTHFbiosynthesisI, folatetransformations

1. SUCCINATE-DEHYDROGENASE-UBIQUINONE-RXN:Succinate dehydrogenase (ubiquinone), EC 1.3.5.1
   Succinate [mitochondrion] + UBIQUINONE [mitochondrion innermembrane interacting with cristal space] -> UBIQUINOL [mitochondrion innermembrane interacting with cristal space] + Fumarate [mitochondrion]
2. SUCCINATE-DEHYDROGENASE-UBIQUINONE-RXN:Succinate dehydrogenase (ubiquinone), EC 1.3.5.1
   UBIQUINONE [mitochondrion innermembrane interacting with inter membrane space] + Succinate [mitochondrion] -> Fumarate [mitochondrion] + UBIQUINOL [mitochondrion innermembrane interacting with inter membrane space]
Subsystem: aerobicrespiration--electrondonorIII, aerobicrespiration--electrondonorII, superpathwayofglyoxylatecycle, TCAcyclevariationIII(eukaryotic), TCAcyclevariationIV

1. PYRUVDEH-RXN:NIL, EC 1.2.1.-
   NAD + Pyruvate + CO-A -> CARBON-DIOXIDE + ACETYL-COA + NADH  (plastid)
2. PYRUVDEH-RXN:NIL, EC 1.2.1.-
   CO-A + Pyruvate + NAD -> ACETYL-COA + CARBON-DIOXIDE + NADH  (mitochondrion)
Subsystem: superpathwayofglycolysis,pyruvatedehydrogenase,TCA,andglyoxylatebypass, pyruvatefermentationtoacetateII

1. PYRUVDEH-RXN:NIL, EC 1.2.1.-
   NAD + Pyruvate + CO-A -> CARBON-DIOXIDE + ACETYL-COA + NADH  (plastid)
2. PYRUVDEH-RXN:NIL, EC 1.2.1.-
   CO-A + Pyruvate + NAD -> ACETYL-COA + CARBON-DIOXIDE + NADH  (mitochondrion)
Subsystem: andglyoxylatebypass

1. PYRUVDEH-RXN:NIL, EC 1.2.1.-
   NAD + Pyruvate + CO-A -> CARBON-DIOXIDE + ACETYL-COA + NADH  (plastid)
2. PYRUVDEH-RXN:NIL, EC 1.2.1.-
   CO-A + Pyruvate + NAD -> ACETYL-COA + CARBON-DIOXIDE + NADH  (mitochondrion)
Subsystem: TCA cycle I (prokaryotic)

1. PYRUVDEH-RXN:NIL, EC 1.2.1.-
   NAD + Pyruvate + CO-A -> CARBON-DIOXIDE + ACETYL-COA + NADH  (plastid)
2. PYRUVDEH-RXN:NIL, EC 1.2.1.-
   CO-A + Pyruvate + NAD -> ACETYL-COA + CARBON-DIOXIDE + NADH  (mitochondrion)
Subsystem: pyruvatedehydrogenase

1. PYRUVDEH-RXN:NIL, EC 1.2.1.-
   NAD + Pyruvate + CO-A -> CARBON-DIOXIDE + ACETYL-COA + NADH  (plastid)
2. PYRUVDEH-RXN:NIL, EC 1.2.1.-
   CO-A + Pyruvate + NAD -> ACETYL-COA + CARBON-DIOXIDE + NADH  (mitochondrion)
Subsystem: superpathwayofglycolysis